B22L (wtscott31/megasphaera-mjr8396c-gem): pyruvate fermentation to ethanol III
Organism: an organism or community that the file does not name
20 reactions and 5 genes.

1. Ethanol:NAD+ oxidoreductase, EC 1.1.1.1
   NAD + Ethanol <=> H+ + NADH + Acetaldehyde  (cytosol)
   Genes: NZ_CP007443_1_328 or NZ_CP007443_1_411
   KEGG R00754; MetaNetX MNXR95725

2. acetaldehyde:NAD+ oxidoreductase (CoA-acetylating), EC 1.2.1.10
   NAD + CoA + Acetaldehyde <=> H+ + NADH + Acetyl-CoA  (cytosol)
   Genes: NZ_CP007443_1_328
   KEGG R00228; MetaNetX MNXR95210

3. Glycerol:NAD+ oxidoreductase, EC 1.1.1.1
   NAD + Glycerol <=> H+ + NADH + D-Glyceraldehyde  (cytosol)
   Genes: NZ_CP007443_1_1222 or NZ_CP007443_1_1645 or NZ_CP007443_1_328 or NZ_CP007443_1_411 or NZ_CP007443_1_935
   KEGG R01036; MetaNetX MNXR95709

4. butanal:NAD+ oxidoreductase (CoA-acylating), EC 1.2.1.10
   NAD + CoA + Butanal <=> H+ + NADH + Butyryl-CoA  (cytosol)
   Genes: NZ_CP007443_1_328
   KEGG R01172; MetaNetX MNXR96320

5. Retinol:NAD+ oxidoreductase, EC 1.1.1.1
   NAD + Retinol <=> H+ + NADH + Retinal  (cytosol)
   Genes: NZ_CP007443_1_328 or NZ_CP007443_1_411
   KEGG R02124; MetaNetX MNXR103439

6. (R)-Mevalonate:NAD+ oxidoreductase, EC 1.1.1.1
   NADH + Mevaldate => NAD + Mevalonic acid  (cytosol)
   Genes: NZ_CP007443_1_328 or NZ_CP007443_1_411
   KEGG R02246; MetaNetX MNXR107403

7. Propane-1,3-diol:NAD+ 1-oxidoreductase, EC 1.1.1.1
   H+ + NADH + Propanal <=> NAD + Optal  (cytosol)
   Genes: NZ_CP007443_1_328 or NZ_CP007443_1_411
   KEGG R02377; MetaNetX MNXR95727

8. Phenylethylalcohol:NAD+ oxidoreductase, EC 1.1.1.1
   NAD + 2-phenylethanol <=> H+ + NADH + alpha-Tolualdehyde  (cytosol)
   Genes: NZ_CP007443_1_328 or NZ_CP007443_1_411
   KEGG R02611; MetaNetX MNXR95722

9. 4-Hydroxyphenylethanol:NAD+ oxidoreductase, EC 1.1.1.1
   NAD + Tyrosol <=> H+ + NADH + 4-Hydroxyphenylacetaldehyde  (cytosol)
   Genes: NZ_CP007443_1_328 or NZ_CP007443_1_411
   KEGG R04304; MetaNetX MNXR108795

10. rxn03282, EC 1.1.1.1
   NAD + 5beta-Cholestane-3alpha,7alpha,26-triol <=> H+ + NADH + 3alpha,7alpha-Dihydroxy-5beta-cholestan-26-al  (cytosol)
   Genes: NZ_CP007443_1_328 or NZ_CP007443_1_411
   KEGG R04805; MetaNetX MNXR109129

11. 3,4-Dihydroxyphenylethyleneglycol:NAD+ oxidoreductase, EC 1.1.1.1
   NAD + 3,4-Dihydroxyphenylethyleneglycol <=> H+ + NADH + 3,4-Dihydroxymandelaldehyde  (cytosol)
   Genes: NZ_CP007443_1_328 or NZ_CP007443_1_411
   KEGG R04880; MetaNetX MNXR94833

12. 3-Methylbutanol:NAD(P) oxidoreductase, EC 1.1.1.1
   NAD + Isoamyl alcohol <=> H+ + NADH + 3-Methylbutanal  (cytosol)
   Genes: NZ_CP007443_1_328 or NZ_CP007443_1_411
   MetaNetX MNXR95720

13. 1-hydroxymethylnaphthalene:NAD+ oxidoreductase, EC 1.1.1.1
   NAD + 1-Naphthalenemethanol <=> H+ + NADH + 1-Naphthaldehyde  (cytosol)
   Genes: NZ_CP007443_1_328 or NZ_CP007443_1_411
   KEGG R06917; MetaNetX MNXR110642

14. (2-naphthyl)methanol:NAD+ oxidoreductase, EC 1.1.1.1
   NAD + (2-Naphthyl)methanol <=> H+ + NADH + 2-Naphthaldehyde  (cytosol)
   Genes: NZ_CP007443_1_328 or NZ_CP007443_1_411
   KEGG R06927; MetaNetX MNXR110652

15. Trichloroethanol:NAD+ oxidoreductase, EC 1.1.1.1
   H+ + NADH + Chloral hydrate => H2O + NAD + Trichloroethanol  (cytosol)
   Genes: NZ_CP007443_1_328 or NZ_CP007443_1_411
   KEGG R07105; MetaNetX MNXR110813

16. alcophosphamide:NAD+ oxidoreductase, EC 1.1.1.1
   H+ + NADH + Aldophosphamide <=> NAD + Alcophosphamide  (cytosol)
   Genes: NZ_CP007443_1_328 or NZ_CP007443_1_411
   KEGG R08281; MetaNetX MNXR111836

17. 2-phenyl-1,3-propanediol monocarbamate:NAD+ oxidoreductase, EC 1.1.1.1
   NAD + 2-Phenyl-1,3-propanediol monocarbamate <=> H+ + NADH + 3-Carbamoyl-2-phenylpropionaldehyde  (cytosol)
   Genes: NZ_CP007443_1_328 or NZ_CP007443_1_411
   KEGG R08306; MetaNetX MNXR111858

18. 4-hydroxy-5-phenyltetrahydro-1,3-oxazin-2-one:NAD+ oxidoreductase, EC 1.1.1.1
   NAD + 4-Hydroxy-5-phenyltetrahydro-1,3-oxazin-2-one <=> H+ + NADH + 5-Phenyl-1,3-oxazinane-2,4-dione  (cytosol)
   Genes: NZ_CP007443_1_328 or NZ_CP007443_1_411
   KEGG R08310; MetaNetX MNXR111862

19. trans-3-Chloro-2-propene-1-ol:NAD+ oxidoreductase, EC 1.1.1.1
   NAD + trans-3-Chloro-2-propene-1-ol <=> H+ + NADH + 3-Chloroallyl aldehyde  (cytosol)
   Genes: NZ_CP007443_1_328 or NZ_CP007443_1_411
   KEGG R05233; MetaNetX MNXR109409

20. cis-3-Chloro-2-propene-1-ol:NAD+ oxidoreductase, EC 1.1.1.1
   NAD + cis-3-Chloro-2-propene-1-ol <=> H+ + NADH + cis-3-Chloroallyl aldehyde  (cytosol)
   Genes: NZ_CP007443_1_328 or NZ_CP007443_1_411
   KEGG R05234; MetaNetX MNXR109410

Genes: NZ_CP007443_1_328, NZ_CP007443_1_411, NZ_CP007443_1_1222, NZ_CP007443_1_1645, NZ_CP007443_1_935